Pathway: Selenocompound metabolism - Virgibacillus sp. SK37
KEGG pathway vir00450
Organism: Virgibacillus sp. SK37 (Prokaryotes > Bacteria > Bacilli > Virgibacillus)
Projected from a reference pathway through KEGG orthologs, so not all of it need apply to this organism.
Class: Metabolism > Metabolism of other amino acids

Reactions:
  L-Selenocysteine => L-Alanine + Hydrogen selenide. L-Selenocysteine + Reduced acceptor <=> Hydrogen selenide + L-Alanine + Acceptor (R03599, EC 4.4.1.16). Catalysed by cysteine desulfurase / selenocysteine lyase: X953_13530, X953_19720.
  Hydrogen selenide => Selenophosphoric acid. ATP + Hydrogen selenide + H2O <=> AMP + Selenophosphoric acid + Orthophosphate (R03595, EC 2.7.9.3). Catalysed by selenide, water dikinase: X953_18380.
  L-Selenocystathionine => Selenohomocysteine. L-Selenocystathionine + H2O <=> Selenohomocysteine + Ammonia + Pyruvate (R04941, EC 4.4.1.13). Catalysed by cysteine-S-conjugate beta-lyase: X953_13345.
  L-Selenomethionine => Methaneselenol. L-Selenomethionine + H2O <=> Methaneselenol + Ammonia + 2-Oxobutanoate (R04770, EC 4.4.1.11). Catalysed by methionine-gamma-lyase: X953_17705.
  L-Selenomethionine => Selenomethionyl-tRNA(Met). ATP + L-Selenomethionine + tRNA(Met) <=> AMP + Diphosphate + Selenomethionyl-tRNA(Met) (R04773, EC 6.1.1.10). Catalysed by methionyl-tRNA synthetase: X953_00285.
  Selenite => Hydrogen selenide. Hydrogen selenide + 3 NADP+ + 3 H2O <=> Selenite + 3 NADPH + 5 H+ (R03596, EC 1.8.1.9). Catalysed by thioredoxin reductase (NADPH): X953_13930.
  Methylselenic acid => Methaneselenol. 2 NADPH + 2 H+ + Methylselenic acid <=> 2 NADP+ + 2 H2O + Methaneselenol (R09372, EC 1.8.1.9). Catalysed by thioredoxin reductase (NADPH): X953_13930.
